Pathway: RNA degradation - Streptococcus suis SC070731 (serotype 2)
KEGG pathway ssus03018
Organism: Streptococcus suis SC070731 (serotype 2) (Prokaryotes > Bacteria > Bacilli > Streptococcus)
The steps and any description are KEGG's general ones. This genome's genes are matched to them by orthology.
Class: Genetic Information Processing > Folding, sorting and degradation

The correct processing, quality control and turnover of cellular RNA molecules are critical to many aspects in the expression of genetic information. In eukaryotes, two major pathways of mRNA decay exist and both pathways are initiated by poly(A) shortening of the mRNA. In the 5' to 3' pathway, this is followed by decapping which then permits the 5' to 3' exonucleolytic degradation of transcripts. In the 3' to 5' pathway, the exosome, a large multisubunit complex, plays a key role. The exosome exists in archaeal cells, too. In bacteria, endoribonuclease E, a key enzyme involved in RNA decay and processing, organizes a protein complex called degradosome. RNase E or R interacts with the phosphate-dependent exoribonuclease polynucleotide phosphorylase, DEAD-box helicases, and additional factors in the RNA-degrading complex.

Genes
- NJAUSS_1390: phosphopyruvate hydratase [K01689; EC 4.2.1.11]
- NJAUSS_1775: polynucleotide phosphorylase/polyadenylase [K00962; EC 2.7.7.8]
- NJAUSS_1294: exoribonuclease R [K12573; EC 3.1.13.1]
- NJAUSS_1453: superfamily II DNA/RNA helicase [K05592; EC 5.6.2.7]
- NJAUSS_0389: Ribonuclease Y [K18682; EC 3.1.-.-]
- NJAUSS_0174: metallo-beta-lactamase superfamily hydrolase [K12574; EC 3.1.-.-]
- NJAUSS_1373: metallo-beta-lactamase superfamily hydrolase [K12574; EC 3.1.-.-]
- NJAUSS_0511: 6-phosphofructokinase [K00850; EC 2.7.1.11]
- NJAUSS_0288: molecular chaperone DnaK [K04043]
- NJAUSS_0164: GroEL [K04077; EC 5.6.1.7]
